One subsystem of 1674146.69 (emmamglass/ProbioticsAndWomensHealth), a genome-scale metabolic model of Borreliella mayonii: 4 reactions and 1 gene.
The model file names no subsystems; reactions are grouped by the subsystem or pathway that their identifiers have in BiGG, VMH, KEGG or MetaCyc, so a group may be only a fragment of its pathway.
Identifiers like mbj:KQ51_00727 are KEGG genes, often of other species, which seem to stand in for this genome's matching genes.

reaction | equation | compartment | EC | gene rule | PMID
R09415 | 6-[2,3-Dihydroxy-1-(hydroxymethyl)propyl]-1,2-dihydro-7-hydroxy-9-methoxy-cyclopenta[c][1]benzopyran-3,4-dione => 2 H+ + alpha-(1,2-Dihydroxyethyl)-1,2,3,4-tetrahydro-7-hydroxy-9-methoxy-3,4-dioxocyclopenta[c][1]benzopyran-6-acetaldehyde | cytosol | - | mbj:KQ51_00727 | -
R09413 | alpha-(1,2-Dihydroxyethyl)-1,2,3,4-tetrahydro-7-hydroxy-9-methoxy-3,4-dioxocyclopenta[c][1]benzopyran-6-acetaldehyde => 2 H+ + Aflatoxin B1 dialdehyde | cytosol | - | mbj:KQ51_00727 | -
R09414 | 6-[2,3-Dihydroxy-1-(hydroxymethyl)propyl]-1,2-dihydro-7-hydroxy-9-methoxy-cyclopenta[c][1]benzopyran-3,4-dione => 2 H+ + 1,2,3,4-Tetrahydro-alpha,7-dihydroxy-beta-(hydroxymethyl)-9-methoxy-3,4-dioxocyclopenta[c][1]benzopyran-6-propanal | cytosol | - | mbj:KQ51_00727 | -
R09412 | 1,2,3,4-Tetrahydro-alpha,7-dihydroxy-beta-(hydroxymethyl)-9-methoxy-3,4-dioxocyclopenta[c][1]benzopyran-6-propanal => Aflatoxin B1 dialdehyde + 2 H+ | cytosol | - | mbj:KQ51_00727 | -

Subsystem: Metabolism of xenobiotics by cytochrome P450